Anaplerotic Reactions in an organism or community that the file does not name
Subsystem of Bdivergens1802A (maureencarey/paradigm), a genome-scale metabolic model of an organism or community that the file does not name. It holds 4 reactions and 3 genes.
The model file names no subsystems; reactions are grouped by the subsystem or pathway that their identifiers have in BiGG, VMH, KEGG or MetaCyc, so a group may be only a fragment of its pathway.

- H2O + Diphosphate -> H+ + 2 Phosphate in the cytosol. Inorganic diphosphatase (EC 3.6.1.1), encoded by Bdiv_016410c-t42_1-p1.
- Acetyl-CoA + Glyoxylate + H2O -> Coenzyme A + H+ + L-Malate in the cytosol. Malate synthase (EC 2.3.3.9), no gene assigned.
- ATP + Oxaloacetate -> ADP + CO2 + Phosphoenolpyruvate in the cytosol. Phosphoenolpyruvate carboxykinase (EC 4.1.1.49), encoded by Bdiv_001830-t42_1-p1.
- CO2 + H2O + Phosphoenolpyruvate -> H+ + Oxaloacetate + Phosphate in the cytosol. Phosphoenolpyruvate carboxylase (EC 4.1.1.31), encoded by Bdiv_011080-t42_1-p1.